EMBL GEMs Brevibacillus brevis NBRC 100599 NBRC 100599 47: Aromatic Compounds Degradation, B Ketoadipate pathway
Organism: Brevibacillus brevis NBRC 100599 NBRC 100599 47
6 reactions and 2 genes.
The model file names no subsystems; reactions are grouped by the subsystem or pathway that their identifiers have in BiGG, VMH, KEGG or MetaCyc, so a group may be only a fragment of its pathway.

1. 4 hydroxybenzoate NADPHoxygen oxidoreductase  3 hydroxylating, EC 1.14.13.33
   4-Hydroxybenzoate + H+ + NADPH + O2 => H2O + NADP+ + 3,4-Dihydroxybenzoate  (cytosol)

2. Protocatechuate 3 4 dioxygenase, EC 1.13.11.3
   O2 + 3,4-Dihydroxybenzoate => 2 H+ + Cis,cis-Butadiene-1,2,4-tricarboxylate  (cytosol)

3. MUCCY kt, EC 5.5.1.2
   H+ + Cis,cis-Butadiene-1,2,4-tricarboxylate => 4-Carboxymuconolactone  (cytosol)

4. 4CMLCL kt, EC 4.1.1.44
   H+ + 4-Carboxymuconolactone => CO2 + 5-Oxo-4,5-dihydrofuran-2-acetate  (cytosol)
   Genes: WP_015892873.1

5. 3-oxoadipate enol-lactone hydrolase, EC 3.1.1.24
   H2O + 5-Oxo-4,5-dihydrofuran-2-acetate => H+ + 3-Oxoadipate  (cytosol)
   Genes: WP_015892661.1

6. 3-oxoadipate CoA-transferase, EC 2.8.3.6
   Succinyl-CoA + 3-Oxoadipate => 3-Oxoadipyl-CoA + Succinate  (cytosol)